Isoquinoline alkaloid biosynthesis in Lactobacillus buchneri CD034
Subsystem of Path2Models BMID000000142799, a genome-scale metabolic model of Lactobacillus buchneri CD034. It holds 2 reactions and 2 genes.
The model assigns no subsystems; reactions are grouped by the KEGG pathway of their KEGG reaction, so a group may be only a fragment of its pathway. Arrows are two-way because the pipeline did not curate directions.

1. L-tyrosine:2-oxoglutarate aminotransferase, EC 2.6.1.1, 2.6.1.5, 2.6.1.57, 2.6.1.9
   2-oxoglutarate + L-tyrosine zwitterion ⇌ 3-(4-hydroxyphenyl)pyruvate + L-glutamate  (intracellular)
   Genes: LBUCD034_0764 or LBUCD034_1875

2. L-Tyrosine:oxygen oxidoreductase (deaminating), EC 1.4.3.2
   H(+) + H2O + dioxygen + L-tyrosine zwitterion ⇌ H(+) + NH4(+) + 3-(4-hydroxyphenyl)pyruvate + hydrogen peroxide  (intracellular)
   Genes: LBUCD034_0764 or LBUCD034_1875